AGORA2 Escherichia coli OK1180: Glutathione metabolism
Organism: Escherichia coli OK1180
8 reactions and 12 genes.

1. (5-Glutamyl)-peptide:amino-acid 5-glutamyltransferase, EC 2.3.2.2
   L-3-Cyanoalanine + L-glutamate + H+ ⇌ gamma-Glutamyl-beta-cyanoalanine + H2O  (cytosol)
   Genes: ECOK1180_RS16635

2. (5-Glutamyl)-peptide:amino-acid 5-glutamyltransferase, EC 2.3.2.2
   L-3-Cyanoalanine + L-glutamate + 2 H+ → gamma-Glutamyl-3-aminopropiononitrile + CO2 + H2O  (cytosol)
   Genes: ECOK1180_RS16635

3. Alanyl Aminopeptidase (Cys-Gly), EC 3.4.11.1, 3.4.11.2, 3.4.11.23, 3.4.13.-, 3.4.13.18
   L-cysteinylglycine + H2O → L-cysteine + Glycine  (cytosol)
   Genes: ECOK1180_RS03185 or ECOK1180_RS04555 or ECOK1180_RS00835 or ECOK1180_RS12715 or ECOK1180_RS00325 or ECOK1180_RS09015 or (ECOK1180_RS04360 or ECOK1180_RS00325)

4. Gamma-Glutamylcysteine Synthetase, EC 6.3.2.2
   ATP + L-cysteine + L-glutamate → ADP + gamma-L-Glutamyl-L-cysteine + H+ + phosphate  (cytosol)
   Genes: ECOK1180_RS22200

5. Glutathione Synthetase, EC 6.3.2.3
   ATP + gamma-L-Glutamyl-L-cysteine + Glycine → ADP + Reduced glutathione + H+ + phosphate  (cytosol)
   Genes: ECOK1180_RS20860

6. Glutathione Peroxidase, EC 1.11.1.9
   2 Reduced glutathione + Hydrogen peroxide → Oxidized glutathione + 2 H2O  (cytosol)
   Genes: ECOK1180_RS24160

7. glutathione disulfide reductase, EC 1.8.1.7
   2 Reduced glutathione + NADP+ ⇌ Oxidized glutathione + H+ + NADPH  (cytosol)
   Genes: ECOK1180_RS16895

8. Gamma-glutamyltransferase, EC 2.3.2.2
   L-cysteinylglycine + L-glutamate → Reduced glutathione + H2O  (cytosol)
   Genes: ECOK1180_RS16635